BH (cumbof/muODE): 2-oxoisovalerate decarboxylation to isobutanoyl-CoA
Organism: an organism or community that the file does not name
7 reactions and 5 genes.

reaction | equation | compartment | EC | gene rule | PMID
rxn00154_c0: pyruvate:NAD+ 2-oxidoreductase (CoA-acetylating) | Pyruvate + NAD + CoA => CO2 + NADH + Acetyl-CoA | cytosol | 1.8.1.4 | CP136423_1_686 and CP136423_1_687 | -
rxn00908_c0: glycine synthase | NAD + Glycine + Tetrahydrofolate => CO2 + NH3 + NADH + 5-10-Methylenetetrahydrofolate | cytosol | 1.4.4.2 | CP136423_1_680 | -
rxn01241_c0: Dihydrolipoamide:NAD+ oxidoreductase | NAD + Dihydrolipoamide <=> H+ + NADH + Lipoamide | cytosol | 1.8.1.4 | CP136423_1_1781 or CP136423_1_710 | -
rxn01418_c0: 2-oxoadipate dehydrogenase complex | H+ + NAD + CoA + 2-Oxoadipate => CO2 + NADH + Glutaryl-CoA | cytosol | 1.8.1.4 | CP136423_1_1781 or CP136423_1_710 | -
rxn06493_c0: dihydrolipoylprotein:NAD+ oxidoreductase | NAD + Dihydrolipolprotein <=> H+ + NADH + Lipoylprotein | cytosol | 1.8.1.4 | CP136423_1_1781 or CP136423_1_710 | -
rxn08094_c0: 2-Oxoglutarate dehydrogenase complex | NAD + 2-Oxoglutarate + CoA => CO2 + NADH + Succinyl-CoA | cytosol | 1.8.1.4 | CP136423_1_1781 or CP136423_1_710 | -
rxn15694_c0: enzyme N6-(dihydrolipoyl)lysine:NAD+ oxidoreductase | NAD + Dihydrolipoamide-E <=> H+ + NADH + Enzyme N6-(lipoyl)lysine | cytosol | 1.8.1.4 | CP136423_1_1781 or CP136423_1_710 | -

Genes: CP136423_1_686, CP136423_1_687, CP136423_1_680, CP136423_1_1781, CP136423_1_710